Valine, leucine and isoleucine degradation in Frankia alni (strain ACN14a)
Subsystem of Path2Models BMID000000141887, a genome-scale metabolic model of Frankia alni (strain ACN14a). It holds 28 reactions and 83 genes.
The model assigns no subsystems; reactions are grouped by the KEGG pathway of their KEGG reaction, so a group may be only a fragment of its pathway. Arrows are two-way because the pipeline did not curate directions.

1. succinyl-CoA:acetoacetate CoA-transferase, EC 2.8.3.5
   acetoacetate + succinyl-CoA(5-) ⇌ acetoacetyl-CoA(4-) + succinate(2-)  (intracellular)
   Genes: FRAAL2504 or FRAAL2505 or FRAAL3148 or FRAAL3149
   KEGG R00410

2. Acetyl-CoA:acetyl-CoA C-acetyltransferase, EC 2.3.1.16, 2.3.1.9
   CoA + acetoacetyl-CoA(4-) ⇌ 2 acetyl-CoA(4-)  (intracellular)
   Genes: FRAAL2514 or FRAAL2618 or FRAAL4765 or FRAAL5910 or FRAAL6774
   KEGG R00238

3. acetyl-CoA:propanoyl-CoA 2-C-acetyltransferase, EC 2.3.1.16, 2.3.1.9
   CoA + 2-methylacetoacetyl-CoA(4-) ⇌ acetyl-CoA(4-) + propionyl-CoA(4-)  (intracellular)
   Genes: FRAAL2097 or FRAAL4934 or FRAAL5482
   KEGG R00927

4. Propanoyl-CoA:carbon-dioxide ligase (ADP-forming), EC 6.4.1.3
   H(+) + (S)-methylmalonyl-CoA(5-) + ADP + phosphate ⇌ ATP + bicarbonate + propionyl-CoA(4-)  (intracellular)
   Genes: FRAAL1212 or FRAAL1668
   KEGG R01859

5. 3-Methylcrotonoyl-CoA:carbon-dioxide ligase (ADP-forming), EC 6.4.1.4
   H(+) + ADP + phosphate + 3-methylglutaconyl-CoA ⇌ ATP + 3-methylbut-2-enoyl-CoA + bicarbonate  (intracellular)
   Genes: FRAAL2343 or FRAAL3158
   KEGG R04138

6. 3-Hydroxyisopentyl-CoA hydro-lyase, EC 4.2.1.17
   H2O + 3-methylbut-2-enoyl-CoA ⇌ 3-hydroxyisovaleryl-CoA  (intracellular)
   Genes: FRAAL2096 or FRAAL2805 or FRAAL3484 or FRAAL3491 or FRAAL3799 or FRAAL4766 or FRAAL4771 or FRAAL4772
   KEGG R04137

7. 3-methylbutanoyl-CoA:(acceptor) 2,3-oxidoreductase, EC 1.3.8.4, 1.3.8.7, 1.3.99.10, 1.3.99.3
   H(+) + isovaleryl-CoA + FAD ⇌ H(+) + FADH2 + 3-methylbut-2-enoyl-CoA  (intracellular)
   Genes: FRAAL1585 or FRAAL2829 or FRAAL3056 or FRAAL3513 or FRAAL3514 or FRAAL4769
   KEGG R04095

8. (S)-Methylmalonate semialdehyde:NAD+ oxidoreductase (CoA-propanoylating), EC 1.2.1.27
   CoA + NAD(+) + (S)-methylmalonate semialdehyde ⇌ NADH(2-) + CO(2) + propionyl-CoA(4-)  (intracellular)
   Genes: FRAAL1417
   KEGG R00935

9. R07603, EC 1.2.4.4
   2 H(+) + (S)-3-methyl-2-oxovalerate + Thiamine diphosphate ⇌ CO(2) + 2-Methyl-1-hydroxybutyl-TPP  (intracellular)
   Genes: FRAAL1206 or FRAAL3607 or FRAAL5151
   KEGG R07603

10. R07604, EC 1.2.4.4
   H(+) + [Dihydrolipoyllysine-residue (2-methylpropanoyl)transferase] S-(2-methylbutanoyl)dihydrolipoyllysine + Thiamine diphosphate ⇌ 2-Methyl-1-hydroxybutyl-TPP + Enzyme N6-(lipoyl)lysine  (intracellular)
   Genes: FRAAL1206 or FRAAL3607 or FRAAL5151
   KEGG R07604

11. enzyme N6-(dihydrolipoyl)lysine:NAD+ oxidoreductase, EC 1.8.1.4
   H(+) + NADH(2-) + Enzyme N6-(lipoyl)lysine ⇌ dihydrolipoylprotein + NAD(+)  (intracellular)
   Genes: FRAAL1206 or FRAAL3607 or FRAAL5151 or FRAAL1050 or FRAAL1051 or FRAAL3041 or FRAAL5152 or FRAAL5981 or FRAAL6798 or FRAAL6799 or FRAAL0069 or FRAAL0070 or FRAAL0071 or FRAAL3039 or FRAAL3040 or FRAAL3226 or FRAAL3227 or FRAAL3228 or FRAAL4280 or FRAAL4521 or FRAAL5051
   KEGG R07618

12. (S)-2-methylbutanoyl-CoA:enzyme N6-(dihydrolipoyl)lysine S-(2-methylbutanoyl)transferase, EC 2.3.1.168
   dihydrolipoylprotein + 2-methylbutanoyl-CoA ⇌ CoA + [Dihydrolipoyllysine-residue (2-methylpropanoyl)transferase] S-(2-methylbutanoyl)dihydrolipoyllysine  (intracellular)
   Genes: FRAAL1206 or FRAAL3607 or FRAAL5151
   KEGG R03174

13. 3-Hydroxy-2-methylpropanoate:NAD+ oxidoreductase, EC 1.1.1.31, 1.1.1.35
   3-hydroxy-2-isobutyrate + NAD(+) ⇌ H(+) + NADH(2-) + (S)-methylmalonate semialdehyde  (intracellular)
   Genes: FRAAL2096 or FRAAL2958 or FRAAL6073 or MetaCyc_GJ82_2914_MONOMER or MetaCyc_GJ82_5970_MONOMER
   KEGG R05066

14. (S)-Methylmalonate semialdehyde:NAD+ oxidoreductase, EC 1.2.1.3
   H2O + NAD(+) + (S)-methylmalonate semialdehyde ⇌ 2 H(+) + NADH(2-) + methylmalonate(2-)  (intracellular)
   Genes: FRAAL0200 or FRAAL0315 or FRAAL1665 or FRAAL2632 or FRAAL2896 or FRAAL3121 or FRAAL3375 or FRAAL3552 or FRAAL4413 or FRAAL4757 or FRAAL6082
   KEGG R03869

15. (2S,3S)-3-hydroxy-2-methylbutanoyl-CoA:NAD+ oxidoreductase, EC 1.1.1.178, 1.1.1.35
   H(+) + NADH(2-) + 2-methylacetoacetyl-CoA(4-) ⇌ (2S,3S)-3-hydroxy-2-methylbutanoyl-CoA(4-) + NAD(+)  (intracellular)
   Genes: FRAAL2096
   KEGG R04203

16. (2S,3S)-3-Hydroxy-2-methylbutanoyl-CoA hydro-liase, EC 4.2.1.17
   H2O + 2-methylbut-2-enoyl-CoA ⇌ (2S,3S)-3-hydroxy-2-methylbutanoyl-CoA(4-)  (intracellular)
   Genes: FRAAL2096 or FRAAL2805 or FRAAL3484 or FRAAL3491 or FRAAL3799 or FRAAL4766 or FRAAL4771 or FRAAL4772
   KEGG R04204

17. L-Valine:NAD+ oxidoreductase(deaminating), EC 1.4.1.23, 1.4.1.9
   H(+) + NADH(2-) + NH4(+) + 3-methyl-2-oxobutanoate ⇌ L-valine zwitterion + H2O + NAD(+)  (intracellular)
   Genes: FRAAL0132 or FRAAL0078 or FRAAL4661 or FRAAL5842
   KEGG R01434

18. L-leucine:NAD+ oxidoreductase (deaminating), EC 1.4.1.9
   H(+) + NADH(2-) + NH4(+) + 4-methyl-2-oxopentanoate ⇌ L-leucine zwitterion + H2O + NAD(+)  (intracellular)
   Genes: FRAAL4661 or FRAAL5842 or MetaCyc_GJ82_129_MONOMER
   KEGG R01088

19. L-Leucine:2-oxoglutarate aminotransferase, EC 2.6.1.42, 2.6.1.6, 2.6.1.67
   4-methyl-2-oxopentanoate + L-glutamate ⇌ L-leucine zwitterion + 2-oxoglutarate  (intracellular)
   Genes: FRAAL4661 or FRAAL5842 or MetaCyc_GJ82_4593_MONOMER or MetaCyc_GJ82_5746_MONOMER
   KEGG R01090

20. L-Valine:2-oxoglutarate aminotransferase, EC 2.6.1.42, 2.6.1.6
   3-methyl-2-oxobutanoate + L-glutamate ⇌ L-valine zwitterion + 2-oxoglutarate  (intracellular)
   Genes: FRAAL4661 or FRAAL5842 or FRAAL0078 or FRAAL0132 or MetaCyc_GJ82_4593_MONOMER or MetaCyc_GJ82_5746_MONOMER
   KEGG R01214

21. L-Isoleucine:2-oxoglutarate aminotransferase, EC 2.6.1.42, 2.6.1.67
   2-oxoglutarate + L-isoleucine zwitterion ⇌ (S)-3-methyl-2-oxovalerate + L-glutamate  (intracellular)
   Genes: FRAAL4661 or FRAAL5842 or MetaCyc_GJ82_4593_MONOMER or MetaCyc_GJ82_5746_MONOMER
   KEGG R02199

22. L-Isoleucine:oxygen oxidoreductase (deaminating), EC 1.4.3.2
   H2O + L-isoleucine zwitterion + dioxygen ⇌ NH4(+) + hydrogen peroxide + (S)-3-methyl-2-oxovalerate  (intracellular)
   Genes: FRAAL4661 or FRAAL5842
   KEGG R02197

23. L-3-amino-isobutanoate:2-oxoglutarate aminotransferase, EC 2.6.1.22
   2-oxoglutarate + (S)-3-aminoisobutyric acid zwitterion ⇌ L-glutamate + (S)-methylmalonate semialdehyde  (intracellular)
   Genes: FRAAL6081 or MetaCyc_GJ82_1397_MONOMER
   KEGG R04188

24. (R)-Methylmalonyl-CoA CoA-carbonylmutase, EC 5.4.99.2
   succinyl-CoA(5-) ⇌ (R)-methylmalonyl-CoA(5-)  (intracellular)
   Genes: FRAAL4950 or FRAAL4951 or FRAAL5865
   KEGG R00833

25. Methylmalonyl-CoA epimerase, EC 5.1.99.1
   (R)-methylmalonyl-CoA(5-) ⇌ (S)-methylmalonyl-CoA(5-)  (intracellular)
   Genes: FRAAL4275
   KEGG R02765

26. (S)-3-Hydroxyisobutyryl-CoA hydro-lyase, EC 4.2.1.17
   H2O + methacrylyl-CoA ⇌ (S)-3-hydroxyisobutyryl-CoA  (intracellular)
   Genes: FRAAL2096 or FRAAL2805 or FRAAL3484 or FRAAL3491 or FRAAL3799 or FRAAL4766 or FRAAL4771 or FRAAL4772
   KEGG R04224

27. 2-methylpropanoyl-CoA:(acceptor) 2,3-oxidoreductase, EC 1.3.8.1, 1.3.8.7, 1.3.99.-, 1.3.99.12
   AH2 + methacrylyl-CoA ⇌ isobutyryl-CoA + an oxidized electron acceptor  (intracellular)
   Genes: FRAAL1585 or FRAAL2829 or FRAAL3056 or FRAAL3513 or FRAAL3514 or FRAAL4769 or FRAAL2792 or FRAAL3384 or FRAAL6072
   KEGG R02661

28. (S)-2-methylbutanoyl-CoA:acceptor 2,3-oxidoreductase, EC 1.3.8.1, 1.3.8.7, 1.3.99.12, 1.3.99.2, 1.3.99.3
   AH2 + 2-methylbut-2-enoyl-CoA ⇌ 2-methylbutanoyl-CoA + an oxidized electron acceptor  (intracellular)
   Genes: FRAAL1585 or FRAAL2829 or FRAAL3056 or FRAAL3513 or FRAAL3514 or FRAAL4769 or FRAAL2792 or FRAAL3384 or FRAAL6072
   KEGG R03172

Genes: FRAAL1206, FRAAL3607, FRAAL5151, FRAAL1050, FRAAL1051, FRAAL3041, FRAAL5152, FRAAL5981, FRAAL6798, FRAAL6799, FRAAL0069, FRAAL0070, FRAAL0071, FRAAL3039, FRAAL3040, FRAAL3226, FRAAL3227, FRAAL3228, FRAAL4280, FRAAL4521, FRAAL5051, FRAAL2514, FRAAL2618, FRAAL4765, FRAAL5910, FRAAL6774, FRAAL2504, FRAAL2505, FRAAL3148, FRAAL3149, FRAAL2343, FRAAL3158, FRAAL2096, FRAAL2805, FRAAL3484, FRAAL3491, FRAAL3799, FRAAL4766, FRAAL4771, FRAAL4772, FRAAL4661, FRAAL5842, FRAAL0078, FRAAL0132, MetaCyc_GJ82_4593_MONOMER, MetaCyc_GJ82_5746_MONOMER, FRAAL2097, FRAAL4934, FRAAL5482, FRAAL2958, FRAAL6073, MetaCyc_GJ82_2914_MONOMER, MetaCyc_GJ82_5970_MONOMER, FRAAL4950, FRAAL4951, FRAAL5865, FRAAL4275, FRAAL1212, FRAAL1668, FRAAL0200, FRAAL0315, FRAAL1665, FRAAL2632, FRAAL2896, FRAAL3121, FRAAL3375, FRAAL3552, FRAAL4413, FRAAL4757, FRAAL6082, FRAAL1417, FRAAL6081, MetaCyc_GJ82_1397_MONOMER, FRAAL1585, FRAAL2829, FRAAL3056, FRAAL3513, FRAAL3514, FRAAL4769, FRAAL2792, FRAAL3384, FRAAL6072, MetaCyc_GJ82_129_MONOMER